Pathway: Microbial metabolism in diverse environments - Brucella melitensis bv. 3 Ether (part 2 of 2)
KEGG pathway bmee01120
Organism: Brucella melitensis bv. 3 Ether (Prokaryotes > Bacteria > Alphaproteobacteria > Brucella)
The steps and any description are KEGG's general ones. This genome's genes are matched to them by orthology.

Further reactions:
- Succinate semialdehyde <=> Succinate. Succinate semialdehyde + NAD+ + H2O <=> Succinate + NADH + H+ (R00713, EC 1.2.1.16). Catalysed by succinate-semialdehyde dehydrogenase / glutarate-semialdehyde dehydrogenase: DK62_1903, DK62_2381, DK62_3028.
- Succinate semialdehyde <=> Succinate. Succinate semialdehyde + NADP+ + H2O <=> Succinate + NADPH + H+ (R00714, EC 1.2.1.16, 1.2.1.79). Catalysed by succinate-semialdehyde dehydrogenase / glutarate-semialdehyde dehydrogenase: DK62_1903, DK62_2381, DK62_3028.
- (S)-3-Hydroxybutanoyl-CoA <=> Acetoacetyl-CoA. (S)-3-Hydroxybutanoyl-CoA + NADP+ <=> Acetoacetyl-CoA + NADPH + H+ (R01976, EC 1.1.1.157). Catalysed by 3-hydroxybutyryl-CoA dehydrogenase: DK62_1612, DK62_2371, DK62_3171.
- Adipyl-CoA <=> 5-Carboxy-2-pentenoyl-CoA. Adipyl-CoA + FAD <=> 5-Carboxy-2-pentenoyl-CoA + FADH2 (R06943, EC 1.3.99.-). Catalysed by acyl-CoA dehydrogenase: DK62_2369, DK62_3175.
- L-Glutamate <=> L-Glutamine. 2 L-Glutamate + NADP+ <=> L-Glutamine + 2-Oxoglutarate + NADPH + H+ (R00114, EC 1.4.1.13). Catalysed by glutamate synthase (NADPH) large chain: DK62_2197; glutamate synthase (NADPH) small chain: gltD.
- L-Glutamate <=> 2-Oxoglutarate. L-Glutamate + NAD+ + H2O <=> 2-Oxoglutarate + Ammonia + NADH + H+ (R00243, EC 1.4.1.2). Catalysed by glutamate dehydrogenase: DK62_1747.
- 2-Oxoglutarate <=> Succinyl-CoA. 2-Oxoglutarate + CoA + NAD+ <=> Succinyl-CoA + CO2 + NADH + H+ (R08549, EC 1.2.1.105). Catalysed by 2-oxoglutarate dehydrogenase E1 component: sucA (DK62_1649); dihydrolipoyl dehydrogenase: lpdA; 2-oxoglutarate dehydrogenase E2 component (dihydrolipoamide succinyltransferase): sucB (DK62_1650).
- 4-Aminobutanoate <=> Succinate semialdehyde. 4-Aminobutanoate + Pyruvate <=> Succinate semialdehyde + L-Alanine (R10178, EC 2.6.1.96). Catalysed by 4-aminobutyrate---pyruvate transaminase: DK62_1223.
- L-Glutamate <=> L-Glutamyl-tRNA(Glu). tRNA(Glu) + L-Glutamate + ATP <=> L-Glutamyl-tRNA(Glu) + Diphosphate + AMP (R05578, EC 6.1.1.17). Catalysed by glutamyl-tRNA synthetase: gltX (DK62_275), gltX (DK62_407).
- (S)-4-Amino-5-oxopentanoate <=> 5-Aminolevulinate. 5-Aminolevulinate <=> (S)-4-Amino-5-oxopentanoate (R02272, EC 5.4.3.8). Catalysed by glutamate-1-semialdehyde 2,1-aminomutase: DK62_2348, DK62_2992.
- 5-Aminolevulinate <=> Porphobilinogen. 2 5-Aminolevulinate <=> Porphobilinogen + 2 H2O (R00036, EC 4.2.1.24). Catalysed by porphobilinogen synthase: hemB (DK62_648).
- Porphobilinogen <=> Hydroxymethylbilane. 4 Porphobilinogen + H2O <=> Hydroxymethylbilane + 4 Ammonia (R00084, EC 2.5.1.61). Catalysed by hydroxymethylbilane synthase: hemC (DK62_1684).
- Hydroxymethylbilane <=> Uroporphyrinogen III. Hydroxymethylbilane <=> Uroporphyrinogen III + H2O (R03165, EC 4.2.1.75). Catalysed by uroporphyrinogen-III synthase: DK62_1685.
- Uroporphyrinogen III <=> Precorrin 2. 2 S-Adenosyl-L-methionine + Uroporphyrinogen III <=> 2 S-Adenosyl-L-homocysteine + Precorrin 2 (R03194, EC 2.1.1.107). Catalysed by uroporphyrin-III C-methyltransferase / precorrin-2 dehydrogenase / sirohydrochlorin ferrochelatase: cobA (DK62_1234); uroporphyrin-III C-methyltransferase: cobA (DK62_131).
- Precorrin 2 <=> Sirohydrochlorin. Precorrin 2 + NAD+ <=> Sirohydrochlorin + NADH + H+ (R03947, EC 1.3.1.76). Catalysed by uroporphyrin-III C-methyltransferase / precorrin-2 dehydrogenase / sirohydrochlorin ferrochelatase: cobA.
- Isocitrate <=> Glyoxylate. Isocitrate <=> Succinate + Glyoxylate (R00479, EC 4.1.3.1). Catalysed by isocitrate/methylisocitrate lyase: aceA (DK62_1931).
- 3-Phospho-D-glycerate <=> 3-Phosphonooxypyruvate. 3-Phospho-D-glycerate + NAD+ <=> 3-Phosphonooxypyruvate + NADH + H+ (R01513, EC 1.1.1.95). Catalysed by D-3-phosphoglycerate dehydrogenase / 2-oxoglutarate reductase: serA (DK62_1861), DK62_2971.
- Glycerone phosphate <=> Methylglyoxal. Glycerone phosphate <=> Methylglyoxal + Orthophosphate (R01016, EC 4.2.3.3). Catalysed by methylglyoxal synthase: mgsA (DK62_2409).
- D-Fructose 6-phosphate <=> D-Erythrose 4-phosphate. D-Fructose 6-phosphate + Orthophosphate <=> Acetyl phosphate + D-Erythrose 4-phosphate + H2O (R00761, EC 4.1.2.22). Catalysed by xylulose-5-phosphate/fructose-6-phosphate phosphoketolase: DK62_3041.
- D-Ribose 5-phosphate <=> 5-Phospho-alpha-D-ribose 1-diphosphate. ATP + D-Ribose 5-phosphate <=> AMP + 5-Phospho-alpha-D-ribose 1-diphosphate (R01049, EC 2.7.6.1). Catalysed by ribose-phosphate pyrophosphokinase: prs (DK62_2006).
- D-Lysine <=> 6-Amino-2-oxohexanoate. D-Lysine + 2-Oxo acid <=> 6-Amino-2-oxohexanoate + D-Amino acid (R02851, EC 2.6.1.21). Catalysed by D-alanine transaminase: DK62_2521.
- L-Serine <=> O-Acetyl-L-serine. L-Serine + Acetyl-CoA <=> O-Acetyl-L-serine + CoA (R00586, EC 2.3.1.30). Catalysed by serine O-acetyltransferase: cysE (DK62_164).
- Hydrogen sulfide + O-Acetyl-L-serine <=> Acetate + L-Cysteine. O-Acetyl-L-serine + Hydrogen sulfide <=> L-Cysteine + Acetate (R00897, EC 2.5.1.47). Catalysed by cysteine synthase: cysK (DK62_1613), DK62_371.
- L-Serine <=> 5,10-Methylenetetrahydromethanopterin. L-Serine + 5,6,7,8-Tetrahydromethanopterin <=> 5,10-Methylenetetrahydromethanopterin + Glycine + H2O (R09099, EC 2.1.2.1). Catalysed by glycine hydroxymethyltransferase: DK62_643.
- 2-Phospho-D-glycerate <=> 3-Phospho-D-glycerate (R01518, EC 5.4.2.11). Catalysed by 2,3-bisphosphoglycerate-dependent phosphoglycerate mutase: gpm1 (DK62_2405).
- alpha-D-Glucose 6-phosphate <=> beta-D-Fructose 6-phosphate (R02740, EC 5.3.1.9). Catalysed by glucose-6-phosphate isomerase: DK62_1096.
- 3-Fumarylpyruvate <=> Fumarate + Pyruvate. 3-Fumarylpyruvate + H2O <=> Fumarate + Pyruvate (R01085, EC 3.7.1.20). Catalysed by fumarylpyruvate hydrolase: DK62_1343.
- 4-Hydroxybenzoate <=> Phenol. 4-Hydroxybenzoate <=> Phenol + CO2 (R01238, EC 4.1.1.61). Catalysed by flavin prenyltransferase: DK62_3108.
- 3,4-Dihydroxybenzoate <=> 3-Carboxy-cis,cis-muconate. 3,4-Dihydroxybenzoate + Oxygen <=> 3-Carboxy-cis,cis-muconate (R01631, EC 1.13.11.3). Catalysed by protocatechuate 3,4-dioxygenase, alpha subunit: pcaG (DK62_2787); protocatechuate 3,4-dioxygenase, beta subunit: pcaH (DK62_2788).
- 4-Hydroxybenzoate <=> 3,4-Dihydroxybenzoate. 4-Hydroxybenzoate + Oxygen + NADPH + H+ <=> 3,4-Dihydroxybenzoate + NADP+ + H2O (R01298, EC 1.14.13.2). Catalysed by p-hydroxybenzoate 3-monooxygenase: pobA (DK62_2792).
- 2,3-Dihydroxytoluene <=> 2-Hydroxy-6-keto-2,4-heptadienoate. 2,3-Dihydroxytoluene + Oxygen <=> 2-Hydroxy-6-keto-2,4-heptadienoate (R04089, EC 1.13.11.2). Catalysed by catechol 2,3-dioxygenase: DK62_563.
- S-(Hydroxymethyl)glutathione <=> S-Formylglutathione. S-(Hydroxymethyl)glutathione + NAD+ <=> S-Formylglutathione + NADH + H+ (R06983, EC 1.1.1.284). Catalysed by S-(hydroxymethyl)glutathione dehydrogenase / alcohol dehydrogenase: DK62_1280.
- S-Formylglutathione <=> Formate. S-Formylglutathione + H2O <=> Formate + Glutathione (R00527, EC 3.1.2.12). Catalysed by S-formylglutathione hydrolase: fghA (DK62_1283).
- 2-Dehydro-3-deoxy-D-gluconate <=> (4S)-4,6-Dihydroxy-2,5-dioxohexanoate. 2-Dehydro-3-deoxy-D-gluconate + NAD+ <=> (4S)-4,6-Dihydroxy-2,5-dioxohexanoate + NADH + H+ (R01542, EC 1.1.1.127). Catalysed by 2-dehydro-3-deoxy-D-gluconate 5-dehydrogenase: DK62_2474.
- L-Aspartate 4-semialdehyde <=> (2S,4S)-4-Hydroxy-2,3,4,5-tetrahydrodipicolinate. L-Aspartate 4-semialdehyde + Pyruvate <=> (2S,4S)-4-Hydroxy-2,3,4,5-tetrahydrodipicolinate + H2O (R10147, EC 4.3.3.7). Catalysed by 4-hydroxy-tetrahydrodipicolinate synthase: DK62_3021, dapA (DK62_757).
- 2-Oxohept-3-enedioate <=> 2,4-Dihydroxyhept-2-enedioate. 2-Oxohept-3-enedioate + H2O <=> 2,4-Dihydroxyhept-2-enedioate (R04132, EC 4.2.1.-). Catalysed by 2-oxo-hept-3-ene-1,7-dioate hydratase: hpaH (DK62_2292).
- 3-Hydroxypimeloyl-CoA <=> 3-Oxopimeloyl-CoA. 3-Hydroxypimeloyl-CoA + NAD+ <=> 3-Oxopimeloyl-CoA + NADH + H+ (R05305, EC 1.1.1.35). Catalysed by 3-hydroxyacyl-CoA dehydrogenase / enoyl-CoA hydratase / 3-hydroxybutyryl-CoA epimerase: DK62_2654.
- Xanthine <=> Urate. Xanthine + NAD+ + H2O <=> Urate + NADH + H+ (R02103, EC 1.17.1.4). Catalysed by xanthine dehydrogenase small subunit: xdhA (DK62_1038); xanthine dehydrogenase large subunit: xdhB (DK62_1037).
- 5-Hydroxyisourate <=> 5-Hydroxy-2-oxo-4-ureido-2,5-dihydro-1H-imidazole-5-carboxylate. 5-Hydroxyisourate + H2O <=> 5-Hydroxy-2-oxo-4-ureido-2,5-dihydro-1H-imidazole-5-carboxylate (R06601, EC 3.5.2.17). Catalysed by 5-hydroxyisourate hydrolase: uraH (DK62_894).
- (S)-Allantoin <=> Allantoate. (S)-Allantoin + H2O <=> Allantoate (R02425, EC 3.5.2.5). Catalysed by allantoinase: uraD (DK62_1040).
- Urea <=> HCO3- + Ammonia. Urea + 2 H2O <=> HCO3- + 2 Ammonia (R13420, EC 3.5.1.5). Catalysed by urease subunit alpha: ureC (DK62_1113), ureC (DK62_75); urease subunit beta: ureB1 (DK62_1114), ureA (DK62_76); urease subunit gamma: ureA1 (DK62_1116), ureA (DK62_77).
- Ammonia <=> L-Glutamine. ATP + L-Glutamate + Ammonia <=> ADP + Orthophosphate + L-Glutamine (R00253, EC 6.3.1.2). Catalysed by glutamine synthetase: DK62_2680, DK62_2710, glnA (DK62_419).
- (S)-Ureidoglycine <=> (S)-Ureidoglycolate. (S)-Ureidoglycine + H2O <=> (S)-Ureidoglycolate + Ammonia (R05554, EC 3.5.3.26). Catalysed by (S)-ureidoglycine aminohydrolase: DK62_1041.
- Acrylic acid <=> Acrylamide. Acrylic acid + Ammonia <=> Acrylamide + H2O (R05551, EC 3.5.1.4). Catalysed by amidase: DK62_2156, DK62_2353.
- 3'-Phosphoadenylyl sulfate <=> Adenylyl sulfate. 3'-Phosphoadenylyl sulfate + H2O <=> Adenylyl sulfate + Orthophosphate (R00508, EC 3.1.3.7). Catalysed by 3'(2'), 5'-bisphosphate nucleotidase: cysQ (DK62_1220).
- O-Succinyl-L-homoserine + Hydrogen sulfide <=> L-Homocysteine + Succinate (R01288, EC 2.5.1.-). Catalysed by O-succinylhomoserine sulfhydrylase: metZ (DK62_1078).
- 3-Oxoadipate <=> 3-Oxoadipyl-CoA. Succinyl-CoA + 3-Oxoadipate <=> Succinate + 3-Oxoadipyl-CoA (R02990, EC 2.8.3.6). Catalysed by 3-oxoadipate CoA-transferase, alpha subunit: DK62_2796; 3-oxoadipate CoA-transferase, beta subunit: DK62_2797.
- Thiosulfate <=> Sulfite. Thiosulfate + Cyanide ion <=> Sulfite + Thiocyanate (R01931, EC 2.8.1.1). Catalysed by thiosulfate/3-mercaptopyruvate sulfurtransferase: DK62_369.
- D-Glucose 1-phosphate <=> UDP-glucose. UTP + D-Glucose 1-phosphate <=> Diphosphate + UDP-glucose (R00289, EC 2.7.7.9). Catalysed by UTP--glucose-1-phosphate uridylyltransferase: galU (DK62_2180).
- UDP-glucose <=> UDP-glucuronate. UDP-glucose + H2O + 2 NAD+ <=> UDP-glucuronate + 2 NADH + 2 H+ (R00286, EC 1.1.1.22). Catalysed by UDPglucose 6-dehydrogenase: DK62_2888.
- O-Phospho-L-serine <=> L-Serine. O-Phospho-L-serine + H2O <=> L-Serine + Orthophosphate (R00582, EC 3.1.3.3). Catalysed by phosphoserine phosphatase: serB (DK62_46).
- Ethanol <=> Acetaldehyde. Ethanol + NAD+ <=> Acetaldehyde + NADH + H+ (R00754, EC 1.1.1.1). Catalysed by alcohol dehydrogenase: DK62_2709, DK62_559; S-(hydroxymethyl)glutathione dehydrogenase / alcohol dehydrogenase: DK62_1280; alcohol dehydrogenase, propanol-preferring: DK62_1212, DK62_363.
- D-Fructose 1-phosphate <=> Glycerone phosphate. D-Fructose 1-phosphate <=> Glycerone phosphate + D-Glyceraldehyde (R02568, EC 4.1.2.13). Catalysed by fructose-bisphosphate aldolase, class II: fba.
- alpha-D-Glucose <=> beta-D-Glucose (R01602, EC 5.1.3.3). Catalysed by aldose 1-epimerase: galm (DK62_553).
- beta-D-Glucose <=> beta-D-Glucose 6-phosphate. ATP + beta-D-Glucose <=> ADP + beta-D-Glucose 6-phosphate (R01600, EC 2.7.1.2). Catalysed by glucokinase: glk (DK62_2408).
- alpha-D-Glucose <=> alpha-D-Glucose 6-phosphate. ATP + alpha-D-Glucose <=> ADP + alpha-D-Glucose 6-phosphate (R01786, EC 2.7.1.2). Catalysed by glucokinase: glk.
- D-Glucose 1-phosphate <=> alpha-D-Glucose 6-phosphate (R00959, EC 5.4.2.2). Catalysed by phosphoglucomutase: pgm (DK62_1347).
- Butanoyl-CoA <=> Crotonoyl-CoA. Butanoyl-CoA + FAD <=> FADH2 + Crotonoyl-CoA (R01175, EC 1.3.8.1). Catalysed by butyryl-CoA dehydrogenase: DK62_2978.
- myo-Inositol <=> 2,4,6/3,5-Pentahydroxycyclohexanone. myo-Inositol + NAD+ <=> 2,4,6/3,5-Pentahydroxycyclohexanone + NADH + H+ (R01183, EC 1.1.1.18). Catalysed by myo-inositol 2-dehydrogenase / D-chiro-inositol 1-dehydrogenase: idhA (DK62_2729).
- 2,4,6/3,5-Pentahydroxycyclohexanone <=> 3D-3,5/4-Trihydroxycyclohexane-1,2-dione. 2,4,6/3,5-Pentahydroxycyclohexanone <=> 3D-3,5/4-Trihydroxycyclohexane-1,2-dione + H2O (R02782, EC 4.2.1.44). Catalysed by inosose dehydratase: DK62_2725.
- 3D-3,5/4-Trihydroxycyclohexane-1,2-dione <=> 5-Deoxy-D-glucuronate. 3D-3,5/4-Trihydroxycyclohexane-1,2-dione + H2O <=> 5-Deoxy-D-glucuronate (R08603, EC 3.7.1.22). Catalysed by 3D-(3,5/4)-trihydroxycyclohexane-1,2-dione acylhydrolase (decyclizing): DK62_2726.
- 5-Deoxy-D-glucuronate <=> 2-Deoxy-5-keto-D-gluconic acid (R08503, EC 5.3.1.30). Catalysed by 5-deoxy-glucuronate isomerase: DK62_2724.
- 2-Deoxy-5-keto-D-gluconic acid <=> 2-Deoxy-5-keto-D-gluconic acid 6-phosphate. 2-Deoxy-5-keto-D-gluconic acid + ATP <=> 2-Deoxy-5-keto-D-gluconic acid 6-phosphate + ADP (R05661, EC 2.7.1.92). Catalysed by 5-dehydro-2-deoxygluconokinase: DK62_2727.
- D-Glucuronate <=> D-Fructuronate (R01482, EC 5.3.1.12). Catalysed by glucuronate isomerase: uxaC.
- Pyridoxamine <=> Pyridoxal. Pyridoxamine + H2O + Oxygen <=> Pyridoxal + Ammonia + Hydrogen peroxide (R01710, EC 1.4.3.5). Catalysed by pyridoxamine 5'-phosphate oxidase: pdxH (DK62_980).
- Pyridoxine <=> Pyridoxal. Pyridoxine + Oxygen <=> Pyridoxal + Hydrogen peroxide (R01711, EC 1.4.3.5). Catalysed by pyridoxamine 5'-phosphate oxidase: pdxH.
- L-Homoserine <=> O-Phospho-L-homoserine. ATP + L-Homoserine <=> ADP + O-Phospho-L-homoserine (R01771, EC 2.7.1.39). Catalysed by homoserine kinase type II: thrB (DK62_925).
- O-Phospho-L-homoserine <=> L-Threonine. O-Phospho-L-homoserine + H2O <=> L-Threonine + Orthophosphate (R01466, EC 4.2.3.1). Catalysed by threonine synthase: thrC (DK62_917).
- L-Threonine <=> Glycine. L-Threonine <=> Glycine + Acetaldehyde (R00751, EC 4.1.2.48). Catalysed by threonine aldolase: psald (DK62_2198).
- L-Homoserine <=> L-Aspartate 4-semialdehyde. L-Homoserine + NAD+ <=> L-Aspartate 4-semialdehyde + NADH + H+ (R01773, EC 1.1.1.3). Catalysed by homoserine dehydrogenase: DK62_154.
- L-Homoserine <=> L-Aspartate 4-semialdehyde. L-Homoserine + NADP+ <=> L-Aspartate 4-semialdehyde + NADPH + H+ (R01775, EC 1.1.1.3). Catalysed by homoserine dehydrogenase: DK62_154.
- L-Homoserine <=> O-Succinyl-L-homoserine. Succinyl-CoA + L-Homoserine <=> CoA + O-Succinyl-L-homoserine (R01777, EC 2.3.1.46). Catalysed by homoserine O-succinyltransferase/O-acetyltransferase: metA (DK62_2939).
- 2,4-Diketo-3-deoxy-L-fuconate <=> (S)-Lactate. 2,4-Diketo-3-deoxy-L-fuconate + H2O <=> (S)-Lactate + Pyruvate (R10691, EC 3.7.1.26). Catalysed by 2,4-didehydro-3-deoxy-L-rhamnonate hydrolase: DK62_1169.
- D-Mannonate <=> D-Fructuronate. D-Mannonate + NAD+ <=> D-Fructuronate + NADH + H+ (R02454, EC 1.1.1.57). Catalysed by fructuronate reductase: DK62_2635.
- N-Succinyl-LL-2,6-diaminoheptanedioate <=> LL-2,6-Diaminoheptanedioate. N-Succinyl-LL-2,6-diaminoheptanedioate + H2O <=> Succinate + LL-2,6-Diaminoheptanedioate (R02734, EC 3.5.1.18). Catalysed by succinyl-diaminopimelate desuccinylase: dapE (DK62_2425).
- LL-2,6-Diaminoheptanedioate <=> meso-2,6-Diaminoheptanedioate (R02735, EC 5.1.1.7). Catalysed by diaminopimelate epimerase: dapF (DK62_1643).
- meso-2,6-Diaminoheptanedioate <=> L-Lysine. meso-2,6-Diaminoheptanedioate <=> L-Lysine + CO2 (R00451, EC 4.1.1.20). Catalysed by diaminopimelate decarboxylase: lysA (DK62_1598).
- L-Fuculose 1-phosphate <=> (S)-Lactaldehyde + Glycerone phosphate. L-Fuculose 1-phosphate <=> Glycerone phosphate + (S)-Lactaldehyde (R02262, EC 4.1.2.17). Catalysed by L-fuculose-phosphate aldolase: DK62_2345.
- 2-Carboxy-2,5-dihydro-5-oxofuran-2-acetate <=> 3-Carboxy-cis,cis-muconate (R03307, EC 5.5.1.2). Catalysed by 3-carboxy-cis,cis-muconate cycloisomerase: pcaB (DK62_2786).
- 2-Carboxy-2,5-dihydro-5-oxofuran-2-acetate <=> 2-Oxo-2,3-dihydrofuran-5-acetate. 2-Carboxy-2,5-dihydro-5-oxofuran-2-acetate <=> 2-Oxo-2,3-dihydrofuran-5-acetate + CO2 (R03470, EC 4.1.1.44). Catalysed by 4-carboxymuconolactone decarboxylase: pcaC (DK62_2789).
- 3-Hydroxy-3-(4-methylpent-3-en-1-yl)glutaryl-CoA <=> 7-Methyl-3-oxo-6-octenoyl-CoA. 3-Hydroxy-3-(4-methylpent-3-en-1-yl)glutaryl-CoA <=> 7-Methyl-3-oxo-6-octenoyl-CoA + Acetate (R08090, EC 4.1.3.4). Catalysed by hydroxymethylglutaryl-CoA lyase: DK62_1388.
- (2E)-5-Methylhexa-2,4-dienoyl-CoA <=> 3-Hydroxy-5-methylhex-4-enoyl-CoA. (2E)-5-Methylhexa-2,4-dienoyl-CoA + H2O <=> 3-Hydroxy-5-methylhex-4-enoyl-CoA (R08093, EC 4.2.1.17). Catalysed by enoyl-CoA hydratase: DK62_1403, DK62_2370, DK62_3173; 3-hydroxyacyl-CoA dehydrogenase / enoyl-CoA hydratase / 3-hydroxybutyryl-CoA epimerase: DK62_2654.
- 3-Hydroxy-5-methylhex-4-enoyl-CoA <=> 5-Methyl-3-oxo-4-hexenoyl-CoA. 3-Hydroxy-5-methylhex-4-enoyl-CoA + NAD+ <=> 5-Methyl-3-oxo-4-hexenoyl-CoA + NADH + H+ (R08094, EC 1.1.1.35). Catalysed by 3-hydroxyacyl-CoA dehydrogenase / enoyl-CoA hydratase / 3-hydroxybutyryl-CoA epimerase: DK62_2654.
- O-Phospho-L-serine <=> 3-Phosphonooxypyruvate. O-Phospho-L-serine + 2-Oxoglutarate <=> 3-Phosphonooxypyruvate + L-Glutamate (R04173, EC 2.6.1.52). Catalysed by phosphoserine aminotransferase: DK62_1860.
- 2,3,4,5-Tetrahydrodipicolinate <=> (2S,4S)-4-Hydroxy-2,3,4,5-tetrahydrodipicolinate. 2,3,4,5-Tetrahydrodipicolinate + NAD+ + H2O <=> (2S,4S)-4-Hydroxy-2,3,4,5-tetrahydrodipicolinate + NADH + H+ (R04198, EC 1.17.1.8). Catalysed by 4-hydroxy-tetrahydrodipicolinate reductase: dapB (DK62_2406).
- 2,3,4,5-Tetrahydrodipicolinate <=> (2S,4S)-4-Hydroxy-2,3,4,5-tetrahydrodipicolinate. 2,3,4,5-Tetrahydrodipicolinate + NADP+ + H2O <=> (2S,4S)-4-Hydroxy-2,3,4,5-tetrahydrodipicolinate + NADPH + H+ (R04199, EC 1.17.1.8). Catalysed by 4-hydroxy-tetrahydrodipicolinate reductase: dapB.
- 2,3,4,5-Tetrahydrodipicolinate <=> N-Succinyl-2-L-amino-6-oxoheptanedioate. Succinyl-CoA + 2,3,4,5-Tetrahydrodipicolinate + H2O <=> CoA + N-Succinyl-2-L-amino-6-oxoheptanedioate (R04365, EC 2.3.1.117). Catalysed by 2,3,4,5-tetrahydropyridine-2,6-dicarboxylate N-succinyltransferase: dapD (DK62_2427).
- N-Succinyl-LL-2,6-diaminoheptanedioate <=> N-Succinyl-2-L-amino-6-oxoheptanedioate. N-Succinyl-LL-2,6-diaminoheptanedioate + 2-Oxoglutarate <=> N-Succinyl-2-L-amino-6-oxoheptanedioate + L-Glutamate (R04475, EC 2.6.1.17). Catalysed by acetylornithine/N-succinyldiaminopimelate aminotransferase: argD (DK62_1082).
- 3-Sulfocatechol <=> 2-Hydroxymuconate. 3-Sulfocatechol + Oxygen + H2O <=> 2-Hydroxymuconate + Sulfite (R07795, EC 1.13.11.2). Catalysed by catechol 2,3-dioxygenase: DK62_563.
- Chloroacetaldehyde <=> Chloroacetic acid. Chloroacetaldehyde + NAD+ + H2O <=> Chloroacetic acid + NADH + H+ (R05286, EC 1.2.1.3). Catalysed by aldehyde dehydrogenase (NAD+): DK62_2398, DK62_2439, aldA.
- Chloroacetic acid <=> Glycolate. Chloroacetic acid + H2O <=> Glycolate + Hydrochloric acid (R05287, EC 3.8.1.2). Catalysed by 2-haloacid dehalogenase: dehII (DK62_836).
- trans-3-Chloro-2-propene-1-ol <=> trans-3-Chloroallyl aldehyde. trans-3-Chloro-2-propene-1-ol + NAD+ <=> trans-3-Chloroallyl aldehyde + NADH + H+ (R05233, EC 1.1.1.1). Catalysed by alcohol dehydrogenase: DK62_2709, DK62_559; S-(hydroxymethyl)glutathione dehydrogenase / alcohol dehydrogenase: DK62_1280; alcohol dehydrogenase, propanol-preferring: DK62_1212, DK62_363.
- trans-3-Chloroallyl aldehyde <=> trans-3-Chloroacrylic acid. trans-3-Chloroallyl aldehyde + H2O <=> trans-3-Chloroacrylic acid + 2 H+ (R05237, EC 1.2.1.3). Catalysed by aldehyde dehydrogenase (NAD+): DK62_2398, DK62_2439, aldA.
- cis-3-Chloro-2-propene-1-ol <=> cis-3-Chloroallyl aldehyde. cis-3-Chloro-2-propene-1-ol + NAD+ <=> cis-3-Chloroallyl aldehyde + NADH + H+ (R05234, EC 1.1.1.1). Catalysed by alcohol dehydrogenase: DK62_2709, DK62_559; S-(hydroxymethyl)glutathione dehydrogenase / alcohol dehydrogenase: DK62_1280; alcohol dehydrogenase, propanol-preferring: DK62_1212, DK62_363.
- cis-3-Chloroallyl aldehyde <=> cis-3-Chloroacrylic acid. cis-3-Chloroallyl aldehyde + H2O <=> cis-3-Chloroacrylic acid + 2 H+ (R05238, EC 1.2.1.3). Catalysed by aldehyde dehydrogenase (NAD+): DK62_2398, DK62_2439, aldA.
- 3-Vinylcatechol <=> 2-Hydroxy-6-oxoocta-2,4,7-trienoate. 3-Vinylcatechol + Oxygen <=> 2-Hydroxy-6-oxoocta-2,4,7-trienoate (R05404, EC 1.13.11.2). Catalysed by catechol 2,3-dioxygenase: DK62_563.
- Phenylpropanoate <=> cis-3-(Carboxy-ethyl)-3,5-cyclo-hexadiene-1,2-diol. Phenylpropanoate + Oxygen + NADH + H+ <=> cis-3-(Carboxy-ethyl)-3,5-cyclo-hexadiene-1,2-diol + NAD+ (R06782, EC 1.14.12.19). Catalysed by 3-phenylpropionate/trans-cinnamate dioxygenase ferredoxin reductase component: thcD.
- 4-Chlorocatechol <=> 5-Chloro-2-hydroxymuconic semialdehyde. 4-Chlorocatechol + Oxygen <=> 5-Chloro-2-hydroxymuconic semialdehyde (R05406, EC 1.13.11.2). Catalysed by catechol 2,3-dioxygenase: DK62_563.
- Lactoyl-CoA <=> (S)-Lactate. Lactoyl-CoA + Acetate <=> (S)-Lactate + Acetyl-CoA (R05508, EC 2.8.3.1). Catalysed by propionate CoA-transferase: DK62_1535.
- D-Mannonate <=> 2-Dehydro-3-deoxy-D-gluconate. D-Mannonate <=> 2-Dehydro-3-deoxy-D-gluconate + H2O (R05606, EC 4.2.1.8). Catalysed by mannonate dehydratase: uxuA (DK62_2632).
- 1-Hydroxymethylnaphthalene <=> 1-Naphthaldehyde. 1-Hydroxymethylnaphthalene + NAD+ <=> 1-Naphthaldehyde + NADH + H+ (R06917, EC 1.1.1.1). Catalysed by alcohol dehydrogenase: DK62_2709, DK62_559; S-(hydroxymethyl)glutathione dehydrogenase / alcohol dehydrogenase: DK62_1280; alcohol dehydrogenase, propanol-preferring: DK62_1212, DK62_363.
- (2-Naphthyl)methanol <=> 2-Naphthaldehyde. (2-Naphthyl)methanol + NAD+ <=> 2-Naphthaldehyde + NADH + H+ (R06927, EC 1.1.1.1). Catalysed by alcohol dehydrogenase: DK62_2709, DK62_559; S-(hydroxymethyl)glutathione dehydrogenase / alcohol dehydrogenase: DK62_1280; alcohol dehydrogenase, propanol-preferring: DK62_1212, DK62_363.
- 2-Phenylacetamide <=> Phenylacetic acid. 2-Phenylacetamide + H2O <=> Phenylacetic acid + Ammonia (R02540, EC 3.5.1.4). Catalysed by amidase: DK62_2156, DK62_2353.
- Benzamide <=> Benzoate. Benzamide + H2O <=> Benzoate + Ammonia (R05590, EC 3.5.1.4). Catalysed by amidase: DK62_2156, DK62_2353.
- Trinitrotoluene <=> 4-Hydroxylamino-2,6-dinitrotoluene. Trinitrotoluene + 2 NADPH + 2 H+ <=> 4-Hydroxylamino-2,6-dinitrotoluene + 2 NADP+ + H2O (R08014, EC 1.-.-.-). Catalysed by N-ethylmaleimide reductase: DK62_2553.
- Trinitrotoluene <=> 4-Hydroxylamino-2,6-dinitrotoluene. Trinitrotoluene + 2 NADH + 2 H+ <=> 4-Hydroxylamino-2,6-dinitrotoluene + 2 NAD+ + H2O (R08017, EC 1.-.-.-). Catalysed by N-ethylmaleimide reductase: DK62_2553.
- Trinitrotoluene <=> 2-Hydroxylamino-4,6-dinitrotoluene. Trinitrotoluene + 2 NADH + 2 H+ <=> 2-Hydroxylamino-4,6-dinitrotoluene + 2 NAD+ + H2O (R08042, EC 1.-.-.-). Catalysed by N-ethylmaleimide reductase: DK62_2553.
- L-Fuconate <=> 2-Dehydro-3-deoxy-L-fuconate. L-Fuconate <=> 2-Dehydro-3-deoxy-L-fuconate + H2O (R03688, EC 4.2.1.68). Catalysed by L-fuconate dehydratase: DK62_1168.
- 2-Dehydro-3-deoxy-L-fuconate <=> 2,4-Diketo-3-deoxy-L-fuconate. 2-Dehydro-3-deoxy-L-fuconate + NAD+ <=> 2,4-Diketo-3-deoxy-L-fuconate + NADH + H+ (R10690, EC 1.1.1.434). Catalysed by 2-dehydro-3-deoxy-L-fuconate 4-dehydrogenase: bdh2 (DK62_1170).
- 1D-chiro-Inositol <=> 1-Keto-D-chiro-inositol. 1D-chiro-Inositol + NAD+ <=> 1-Keto-D-chiro-inositol + NADH + H+ (R09951, EC 1.1.1.369). Catalysed by myo-inositol 2-dehydrogenase / D-chiro-inositol 1-dehydrogenase: idhA.

Other genes on the map:
- DK62_92: rbsD / FucU transport family protein [K02431; EC 5.1.3.29]
- DK62_399: ferredoxin [K04755]

Modules complete in this genome:
- Pentose phosphate pathway (Pentose phosphate cycle) (M00004)
- Pentose phosphate pathway, oxidative phase, glucose-6P => ribulose-5P (M00006)
- Pentose phosphate pathway, non-oxidative phase, fructose-6P => ribose-5P (M00007)
- Entner-Doudoroff pathway, glucose-6P => glyceraldehyde-3P + pyruvate (M00008)
- Assimilatory sulfate reduction, sulfate => H2S (M00176)
- Denitrification, nitrate => nitrogen (M00529)
- CAM (Crassulacean acid metabolism), light (M00169)
